Folate biosynthesis in Ruminococcus sp. UBA6407
Subsystem of 1947433.0 (lanl/friendlyNets), a genome-scale metabolic model of Ruminococcus sp. UBA6407. It holds 11 reactions and 7 genes.
The model file names no subsystems; reactions are grouped by the subsystem or pathway that their identifiers have in BiGG, VMH, KEGG or MetaCyc, so a group may be only a fragment of its pathway.

1. ATP:2-amino-4-hydroxy-6-hydroxymethyl-7,8-dihydropteridine 6'-pyrophosphotransferase (rxn02503_c0), EC 2.7.6.3
   6-hydroxymethyl dihydropterin + ATP => AMP + H+ + 2-Amino-4-hydroxy-6-hydroxymethyl-7-8-dihydropteridinediphosphate  (cytosol)
   Genes: MCR5730851.1

2. 2-amino-4-hydroxy-6-hydroxymethyl-7,8-dihydropteridine-diphosphate:4-aminobenzoate 2-amino-4-hydroxydihydropteridine-6-methenyltransferase (rxn02201_c0), EC 2.5.1.15
   ABEE + 2-Amino-4-hydroxy-6-hydroxymethyl-7-8-dihydropteridinediphosphate => PPi + H+ + Dihydropteroate  (cytosol)
   Genes: MCR5730851.1 or MCR5730850.1

3. 2-amino-4-hydroxy-6-hydroxymethyl-7,8-dihydropteridine:4-aminobenzoate 2-amino-4-hydroxydihydropteridine-6-methenyltransferase (rxn02200_c0), EC 2.5.1.15
   ABEE + 6-hydroxymethyl dihydropterin <=> H2O + Dihydropteroate  (cytosol)
   Genes: MCR5730851.1 or MCR5730850.1

4. 7,8-dihydropteroate:L-glutamate ligase (ADP-forming) (rxn01603_c0), EC 6.3.2.12, 6.3.2.17
   ATP + L-Glutamate + Dihydropteroate => Dihydrofolate + ADP + Phosphate + H+  (cytosol)
   Genes: (MCR5730822.1 or MCR5730433.1) and (MCR5730822.1 or MCR5730433.1)

5. GTP 8,9-hydrolase (rxn00302_c0), EC 3.5.4.16
   H2O + GTP => Formamidopyrimidine nucleoside triphosphate  (cytosol)
   Genes: MCR5729187.1

6. formamidopyrimidine nucleoside triphosphate amidohydrolase (rxn03419_c0), EC 3.5.4.16
   Formamidopyrimidine nucleoside triphosphate + H2O <=> 2,5-Diaminopyrimidine nucleoside triphosphate + Formate + H+  (cytosol)
   Genes: MCR5729187.1

7. 2,5-Diaminopyrimidine nucleoside triphosphate mutase (rxn03421_c0), EC 3.5.4.16
   2,5-Diaminopyrimidine nucleoside triphosphate <=> 2,5-Diamino-6-(5'-triphosphoryl-3',4'-trihydroxy-2'-oxopentyl)- amino-4-oxopyrimidine  (cytosol)
   Genes: MCR5729187.1

8. 2-Amino-4-hydroxy-6-(erythro-1,2,3-trihydroxypropyl) dihydropteridine triphosphate hydrolase (rxn03174_c0), EC 3.5.4.16
   2,5-Diamino-6-(5'-triphosphoryl-3',4'-trihydroxy-2'-oxopentyl)- amino-4-oxopyrimidine => 7,8-Dihydroneopterin 3'-triphosphate + H2O  (cytosol)
   Genes: MCR5729187.1

9. 2-Amino-4-hydroxy-6-(erythro-1,2,3-trihydroxypropyl) dihydropteridine triphosphate phosphohydrolase (alkaline optimum) (rxn03167_c0), EC 3.1.3.1
   3 H2O + 7,8-Dihydroneopterin 3'-triphosphate => Dihydroneopterin + 3 Phosphate + 3 H+  (cytosol)
   Genes: MCR5730849.1

10. Tetrahydrofolate:L-glutamate gamma-ligase (ADP-forming) (rxn00689_c0), EC 6.3.2.17
   ATP + L-Glutamate + Tetrahydrofolate => THF-L-glutamate + ADP + Phosphate + H+  (cytosol)
   Genes: MCR5730822.1 or MCR5730433.1

11. 7-aminomethyl-7-carbaguanine:NADP+ oxidoreductase (rxn07436_c0), EC 1.7.1.13
   Base Q + 2 NADP <=> 7-Cyano-7-deazaguanine + 2 NADPH + 3 H+  (cytosol)
   Genes: MCR5729185.1